One subsystem of 490.6 (emmamglass/PATHGENN), a genome-scale metabolic model of Neisseria sicca: 9 reactions and 7 genes.
The model file names no subsystems; reactions are grouped by the subsystem or pathway that their identifiers have in BiGG, VMH, KEGG or MetaCyc, so a group may be only a fragment of its pathway.
Gene identifiers with a prefix, such as mass:CR152_11255, appear to be sequence matches in KEGG and can belong to other species.

- Pyridoxamine phosphate + H2O + O2 → NH3 + Pyridoxal phosphate + H2O2 in the cytosol. 1.4.3.5 (Plastidal), encoded by mass:CR152_11255 or nsi:A6J88_07895.
- Pyridoxol + O2 → Pyridoxal + H2O2 in the cytosol. Pyridoxine:oxygen oxidoreductase (deaminating) (EC 1.1.3.12, 1.4.3.5), encoded by mass:CR152_11255 or nsi:A6J88_07895.
- PM + H2O + O2 → NH3 + H2O2 + Pyridoxal in the cytosol. Pyridoxamine:oxygen oxidoreductase (deaminating) (EC 1.4.3.5), encoded by mass:CR152_11255 or nsi:A6J88_07895.
- 4-(Phosphonooxy)-threonine + H2O → 4-Hydroxy-L-threonine + Phosphate in the cytosol. O-Phospho-4-hydroxy-L-threonine phospho-lyase (adding water) (EC 4.2.3.1), encoded by nsi:A6J88_11810.
- 4-(Phosphonooxy)-threonine + 2-Oxoglutarate ⇌ 2-Oxo-3-hydroxy-4-phosphobutanoate + L-Glutamate in the cytosol. O-Phospho-4-hydroxy-L-threonine:2-oxoglutarate aminotransferase (EC 2.6.1.52), encoded by nsi:A6J88_12845.
- NAD + 4-(Phosphonooxy)-threonine ⇌ 2-Amino-3-oxo-4-phosphonooxybutyrate + NADH + H+ in the cytosol. NAD-dependent threonine 4-phosphate dehydrogenase (EC 1.1.1.262), encoded by nsi:A6J88_02615.
- H+ + 2-Amino-3-oxo-4-phosphonooxybutyrate → CO2 + 3-Amino-2-oxopropyl phosphate in the cytosol. rxn05116, encoded by nsi:A6J88_02615.
- 3-Amino-2-oxopropyl phosphate + 1-deoxy-D-xylulose5-phosphate → 2 H2O + Phosphate + H+ + Pyridoxine phosphate in the cytosol. pyridoxine 5'-phosphate synthase (EC 2.6.99.2), encoded by ctt:CtCNB1_0984 or nsi:A6J88_00270.
- Pyridoxine phosphate + O2 → Pyridoxal phosphate + H2O2 in the cytosol. 1.4.3.5 (Plastidal), encoded by mass:CR152_11255 or nsi:A6J88_07895.

Genes: mass:CR152_11255, nsi:A6J88_07895, nsi:A6J88_11810, nsi:A6J88_12845, ctt:CtCNB1_0984, nsi:A6J88_00270, nsi:A6J88_02615

Subsystem: Vitamin B6 metabolism